One subsystem of Path2Models BMID000000140297, a genome-scale metabolic model of Oligotropha carboxidovorans (strain ATCC 49405 / DSM 1227 / OM5): 7 reactions and 2 genes.
The model assigns no subsystems; reactions are grouped by the KEGG pathway of their KEGG reaction, so a group may be only a fragment of its pathway. Arrows are two-way because the pipeline did not curate directions.

1. 3-hydroxy-5-methylhex-4-enoyl-CoA hydro-lyase, EC 4.2.1.-, 4.2.1.17
   H2O + (2E)-5-methylhexa-2,4-dienoyl-CoA <=> 3-hydroxy-5-methylhex-4-enoyl-CoA  (intracellular)
   Genes: OCAR_5223

2. 3-hydroxy-5-methylhex-4-enoyl-CoA:NAD+ oxidoreductase, EC 1.1.1.35
   H(+) + NADH(2-) + 5-methyl-3-oxo-4-hexenoyl-CoA <=> 3-hydroxy-5-methylhex-4-enoyl-CoA + NAD(+)  (intracellular)
   Genes: OCAR_5223

3. R08087, EC 1.2.1.-
   H2O + (R)-(+)-citronellal + NAD(+) <=> H(+) + H(+) + NADH(2-) + citronellate  (intracellular)
   Genes: OCAR_4340

4. R08096, EC 1.2.1.-
   H2O + (S)-(-)-citronellal + NAD(+) <=> H(+) + H(+) + NADH(2-) + citronellate  (intracellular)
   Genes: OCAR_4340

5. alcohol dehydrogenase [NAD(P)+], EC 1.1.1.-
   (R)-(+)-citronellol + NAD(+) <=> H(+) + NADH(2-) + (R)-(+)-citronellal  (intracellular)
   Genes: OCAR_4340

6. R08084, EC 1.1.1.183
   H(+) + (R)-(+)-citronellal + NADPH <=> NADP(+) + (R)-(+)-citronellol  (intracellular)
   Genes: OCAR_4340

7. alcohol dehydrogenase [NAD(P)+], EC 1.1.1.-
   H(+) + NADH(2-) + (S)-(-)-citronellal <=> NAD(+) + (S)-(-)-citronellol  (intracellular)
   Genes: OCAR_4340

Subsystem: Geraniol degradation